One subsystem of KBase model GCF_000152825.2, a genome-scale metabolic model of Parvularcula bermudensis HTCC2503: 6 reactions and 9 genes.
The model file names no subsystems; reactions are grouped by the subsystem or pathway that their identifiers have in BiGG, VMH, KEGG or MetaCyc, so a group may be only a fragment of its pathway.

1. gamma-L-Glutamyl-L-cysteine:glycine ligase (ADP-forming), EC 6.3.2.3
   ATP + Glycine + gamma-Glutamylcysteine → ADP + Phosphate + GSH + H+  (cytosol)
   Genes: PB2503_RS04990

2. Glutathione:hydrogen-peroxide oxidoreductase, EC 1.11.1.9
   H2O2 + 2 GSH → 2 H2O + Oxidized glutathione  (cytosol)
   Genes: PB2503_RS00725

3. glutathione:NADP+ oxidoreductase, EC 1.6.4.2, 1.8.1.7
   NADP + 2 GSH ⇌ NADPH + H+ + Oxidized glutathione  (cytosol)
   Genes: PB2503_RS08030

4. glutathione gamma-glutamylaminopeptidase, EC 2.3.2.2, 3.4.19.13
   H2O + GSH ⇌ L-Glutamate + Cys-Gly  (cytosol)
   Genes: PB2503_RS07485 and PB2503_RS10950

5. L-Glutamate:L-cysteine gamma-ligase (ADP-forming), EC 6.3.2.2
   ATP + L-Glutamate + L-Cysteine → ADP + Phosphate + H+ + gamma-Glutamylcysteine  (cytosol)
   Genes: PB2503_RS10590

6. L-cysteinylglycine dipeptidase, EC 3.4.11.1, 3.4.11.2, 3.4.11.23
   H2O + Cys-Gly ⇌ Glycine + L-Cysteine  (cytosol)
   Genes: PB2503_RS02855 or PB2503_RS08445 or PB2503_RS04920

Genes: PB2503_RS04990, PB2503_RS10590, PB2503_RS02855, PB2503_RS08445, PB2503_RS04920, PB2503_RS00725, PB2503_RS07485, PB2503_RS10950, PB2503_RS08030

Subsystem: Glutathione metabolism